Riboflavin metabolism in Gardnerella vaginalis
Subsystem of 2702.336 (emmamglass/bacterialvaginosis_interactions), a genome-scale metabolic model of Gardnerella vaginalis. It holds 4 reactions and 3 genes.
The model file names no subsystems; reactions are grouped by the subsystem or pathway that their identifiers have in BiGG, VMH, KEGG or MetaCyc, so a group may be only a fragment of its pathway.
Gene identifiers with a prefix, such as sbr:SY1_23010, appear to be sequence matches in KEGG and can belong to other species.

- Riboflavin + ATP ⇌ ADP + FMN in the cytosol. ATP:riboflavin 5'-phosphotransferase (EC 2.7.1.26), encoded by sbr:SY1_23010 or gva:HMPREF0424_0288.
- ATP + FMN → FAD + PPi in the cytosol. ATP:FMN adenylyltransferase (EC 2.7.7.2), encoded by sbr:SY1_23010 or gva:HMPREF0424_0288.
- 5-Amino-6--5-phosphoribitylaminouracil + H2O → 4--1-D-Ribitylamino-5-aminouracil + Phosphate in the cytosol. 5-amino-6-(5-phosphoribitylamino)uracil phosphatase (EC 3.1.3.-, 3.1.3.104), encoded by lbw:C3V36_08805.
- FAD + H2O → FMN + AMP + 2 H+ in the cytosol. FAD nucleotidohydrolase (EC 3.6.1.18, 3.6.1.9), no gene assigned.

Genes: sbr:SY1_23010, gva:HMPREF0424_0288, lbw:C3V36_08805